# Sulfur metabolism - Prosthecochloris sp. SCSIO W1103
KEGG pathway proi00920
Organism: Prosthecochloris sp. SCSIO W1103 (Prokaryotes > Bacteria > Chlorobiota > Prosthecochloris)
Genes are placed on KEGG's reference pathway by orthology. The organism may not use every step.
Only part of this genome's gene assignments is listed here.
Class: Metabolism > Energy metabolism

Cysteine biosynthesis, serine => cysteine (module M00021, complete in this genome):
1. L-Serine => O-Acetyl-L-serine. L-Serine + Acetyl-CoA <=> O-Acetyl-L-serine + CoA (R00586, EC 2.3.1.30). Catalysed by serine O-acetyltransferase: cysE (OO005_08360), OO005_12370.
2. O-Acetyl-L-serine + Hydrogen sulfide => L-Cysteine. O-Acetyl-L-serine + Hydrogen sulfide <=> L-Cysteine + Acetate (R00897, EC 2.5.1.47). Catalysed by cysteine synthase: cysK (OO005_01765), OO005_03810, cysK (OO005_09030).

Dissimilatory sulfate reduction, sulfate => H2S (module M00596, partly present):
1. Sulfate <=> Adenylyl sulfate. ATP + Sulfate <=> Diphosphate + Adenylyl sulfate (R00529, EC 2.7.7.4). Catalysed by bifunctional enzyme CysN/CysC: cysN (OO005_02895); sulfate adenylyltransferase subunit 2: cysD (OO005_02890); sulfate adenylyltransferase: sat (OO005_03205).
2. Adenylyl sulfate <=> Sulfite. AMP + Sulfite + FAD <=> Adenylyl sulfate + FADH2 (R08553, EC 1.8.99.2). Catalysed by adenylylsulfate reductase, subunit A: aprA (OO005_03215); adenylylsulfate reductase, subunit B: aprB (OO005_03210).
3. Sulfite <=> Protein-trisulfide. Protein-trisulfide + NAD+ + 3 H2O <=> Protein dithiol + Sulfite + NADH + H+ (R00861, EC 1.8.1.22). Catalysed by dissimilatory sulfite reductase alpha subunit: dsrA (OO005_03115); dissimilatory sulfite reductase beta subunit: dsrB (OO005_03120); dissimilatory sulfite reductase flavoprotein subunit: OO005_03125.
4. Protein-trisulfide <=> Hydrogen sulfide. Hydrogen sulfide + Protein dithiol + 2 p-Benzoquinone <=> Protein-trisulfide + 2 Hydroquinone (R13227, EC 1.8.5.10). Catalysed by [DsrC]-trisulfide reductase subunit M: dsrM (OO005_03155); [DsrC]-trisulfide reductase subunit J: dsrJ (OO005_03165); [DsrC]-trisulfide reductase subunit P: nrfD (OO005_03175).

Further reactions:
  Adenylyl sulfate => 3'-Phosphoadenylyl sulfate. ATP + Adenylyl sulfate <=> ADP + 3'-Phosphoadenylyl sulfate (R00509, EC 2.7.1.25). Catalysed by adenylylsulfate kinase: cysC (OO005_02885); bifunctional enzyme CysN/CysC: cysN.
  Thiosulfate => Sulfate. Thiosulfate + 5 H2O + 8 Ferricytochrome c <=> 2 Sulfate + 8 Ferrocytochrome c + 10 H+ (R10151). Catalysed by L-cysteine S-thiosulfotransferase: soxA (OO005_05525); L-cysteine S-thiosulfotransferase: soxX (OO005_05510); S-sulfosulfanyl-L-cysteine sulfohydrolase: soxB (OO005_05535); sulfur-oxidizing protein SoxY: soxY (OO005_05515); sulfur-oxidizing protein SoxZ: soxZ (OO005_05520).
  Hydrogen sulfide => Sulfur. Hydrogen sulfide + 2 Ferricytochrome c <=> Sulfur + 2 Ferrocytochrome c + 2 H+ (R09499, EC 1.8.2.3). Catalysed by cytochrome subunit of sulfide dehydrogenase: OO005_00050.
  3'-Phosphoadenylyl sulfate => Adenylyl sulfate. 3'-Phosphoadenylyl sulfate + H2O <=> Adenylyl sulfate + Orthophosphate (R00508, EC 3.1.3.7). Catalysed by 3'(2'), 5'-bisphosphate nucleotidase: cysQ (OO005_02910); bifunctional oligoribonuclease and PAP phosphatase NrnA: OO005_05325.
  L-Homoserine => O-Succinyl-L-homoserine. Succinyl-CoA + L-Homoserine <=> CoA + O-Succinyl-L-homoserine (R01777, EC 2.3.1.46). Catalysed by homoserine O-acetyltransferase/O-succinyltransferase: metX (OO005_09505).
  Trithionate + HO- + NAD+ + 2 H2O <=> 3 HSO3- + NADH + H+ (R00295, EC 1.8.1.22). Catalysed by dissimilatory sulfite reductase alpha subunit: dsrA; dissimilatory sulfite reductase beta subunit: dsrB; dissimilatory sulfite reductase flavoprotein subunit: OO005_03125.

Modules complete in this genome:
  Cysteine biosynthesis, serine => cysteine (M00021)
  Sulfur oxidation, SOX system, thiosulfate => sulfate (M00595)
